Pseudomonas_aeruginosa_PAO1_SEED_model (yw595/SEED): Methylcitrate cycle
Organism: Pseudomonas aeruginosa PAO1
6 reactions and 8 genes.

- Methylisocitrate <-> H2O + cis-2-Methylaconitate in the cytosol. (2S,3R)-3-Hydroxybutane-1,2,3-tricarboxylate hydro-lyase (EC 4.2.1.99), encoded by (peg.1563) or (peg.1788).
- 2-Methylcitrate <-> H2O + cis-2-Methylaconitate in the cytosol. 2-Hydroxybutane-1,2,3-tricarboxylate hydro-lyase (EC 4.2.1.79), encoded by peg.793 and peg.795.
- PPi + Propionyladenylate -> ATP + H+ + Propionate in the cytosol. Propanoate:CoA ligase (AMP-forming) (EC 6.2.1.1), encoded by (peg.4731) or (peg.888).
- Methylisocitrate <-> Pyruvate + Succinate in the cytosol. (2S,3R)-3-Hydroxybutane-1,2,3-tricarboxylate pyruvate-lyase (EC 4.1.3.30), encoded by peg.797.
- CoA + Propionyladenylate -> AMP + Propionyl-CoA in the cytosol. Propinol adenylate:CoA ligase (AMP-forming) (EC 6.2.1.1), encoded by (peg.4731) or (peg.888).
- H2O + Oxaloacetate + Propionyl-CoA -> CoA + H+ + 2-Methylcitrate in the cytosol. 2-Methylcitrate oxaloacetate-lyase (EC 4.1.3.31), encoded by peg.796.